Nucleotides and nucleic acids in Prevotella oris DSM 18711 JCM 12252
Subsystem of EMBL GEMs Prevotella oris DSM 18711 JCM 12252, a genome-scale metabolic model of Prevotella oris DSM 18711 JCM 12252. It holds 5 reactions and 2 genes.
The model file names no subsystems; reactions are grouped by the subsystem or pathway that their identifiers have in BiGG, VMH, KEGG or MetaCyc, so a group may be only a fragment of its pathway.

1. 3  nucleotidase  3  AMP (3NUCLE1), EC 3.1.3.6
   H2O + 3'-AMP → Adenosine + Phosphate  (cytosol)
   Genes: EL210_RS06865

2. 3  nucleotidase  3  UMP (3NUCLE2), EC 3.1.3.6
   H2O + 3'-UMP → Phosphate + Uridine  (cytosol)
   Genes: EL210_RS06865

3. 3  nucleotidase  3  cMP (3NUCLE3), EC 3.1.3.6
   H2O + 3'-cmp → Cytidine + Phosphate  (cytosol)
   Genes: EL210_RS06865

4. 3  nucleotidase  guanosine 3  phosphate (3NUCLE4), EC 3.1.3.6
   H2O + 3'-GMP → Guanosine + Phosphate  (cytosol)
   Genes: EL210_RS06865

5. Deoxycytidine kinase (ADADir), EC 2.7.1.145, 2.7.1.213, 2.7.1.74
   ATP + Deoxycytidine → ADP + DCMP + H+  (cytosol)
   Genes: EL210_RS11550